28116.0 (lanl/friendlyNets): 6-hydroxymethyl-dihydropterin diphosphate biosynthesis II (Methanocaldococcus)
Organism: Bacteroides ovatus
3 reactions.
The model file names no subsystems; reactions are grouped by the subsystem or pathway that their identifiers have in BiGG, VMH, KEGG or MetaCyc, so a group may be only a fragment of its pathway.

1. GTP cyclohydrolase IV (rxn20834_c0), EC 3.5.4.39
   H2O + GTP → PPi + Formate + 2 H+ + (4R)-4-[(S)-(2-amino-4-oxo-3,4,7,8-tetrahydropteridin-6-yl)(hydroxy)methyl]-1,3,2-dioxaphospholan-2-olate 2-oxide  (cytosol)

2. 7,8-dihydroneopterin 2',3'-cyclic phosphate 2'-phosphodiesterase (rxn22816_c0)
   (4R)-4-[(S)-(2-amino-4-oxo-3,4,7,8-tetrahydropteridin-6-yl)(hydroxy)methyl]-1,3,2-dioxaphospholan-2-olate 2-oxide + H2O → (1S,2R)-1-(2-amino-4-oxo-3,4,7,8-tetrahydropteridin-6-yl)-1,3-dihydroxypropan-2-yl phosphate + H+  (cytosol)

3. RXN-12358 (rxn22817_c0), EC 3.6.1.-
   H2O + (1S,2R)-1-(2-amino-4-oxo-3,4,7,8-tetrahydropteridin-6-yl)-1,3-dihydroxypropan-2-yl phosphate → Phosphate + Dihydroneopterin  (cytosol)